Pyrimidine metabolism in Campylobacter jejuni subsp. jejuni 81116
Subsystem of 407148.6 (emmamglass/PATHGENN), a genome-scale metabolic model of Campylobacter jejuni subsp. jejuni 81116. It holds 33 reactions and 29 genes.
The model file names no subsystems; reactions are grouped by the subsystem or pathway that their identifiers have in BiGG, VMH, KEGG or MetaCyc, so a group may be only a fragment of its pathway.
Gene identifiers with a prefix, such as tnr:Thena_1171, appear to be sequence matches in KEGG and can belong to other species.

1. 5'-Nucleotidase (Dcmp) (rxn29952_c), EC 3.1.3.-, 3.1.3.5
   dCMP + H2O => Deoxycytidine + Phosphate  (cytosol)
   Genes: tnr:Thena_1171 or fsa:C5Q98_00870 or cju:C8J_0270

2. Cytidine-5'-Monophosphate Phosphohydrolase (rxn32982_c), EC 3.1.3.5, 3.1.3.91
   H2O + CMP => Cytidine + Phosphate  (cytosol)
   Genes: tnr:Thena_1171 or cju:C8J_0270

3. ATP:UDP phosphotransferase (rxn33550_c), EC 2.7.4.6
   ATP + UDP <=> ADP + UTP  (cytosol)
   Genes: cju:C8J_0309

4. CTP synthase (rxn33242_c), EC 6.3.4.2
   H2O + ATP + L-Glutamine + UTP => ADP + Phosphate + L-Glutamate + CTP + 2 H+  (cytosol)
   Genes: hhm:BN341_18130 or cju:C8J_0026

5. ATP:CDP phosphotransferase (rxn32981_c), EC 2.7.4.6
   ATP + CDP <=> ADP + CTP  (cytosol)
   Genes: cju:C8J_0309

6. CTP aminohydrolase (rxn00407_c), EC 3.5.4.13
   H2O + CTP + H+ <=> NH3 + UTP  (cytosol)
   Genes: cjj:CJJ81176_1309

7. Utp:Ammonia Ligase (Adp-Forming) (rxn32058_c), EC 6.3.4.2
   ATP + NH3 + UTP => ADP + Phosphate + CTP + 2 H+  (cytosol)
   Genes: hhm:BN341_18130 or cju:C8J_0026

8. Atp:2'-Deoxy-5-Hydroxymethylcytidine-5'-Diphosphate Phosphotransferase (rxn00107_c), EC 2.7.4.6
   2'-Deoxy-5-hydroxymethylcytidine-5'-diphosphate + ATP <=> 2'-Deoxy-5-hydroxymethylcytidine-5'-triphosphate + ADP  (cytosol)
   Genes: cju:C8J_0309

9. ODCase (rxn38244_c), EC 4.1.1.23
   Orotidylic acid + H+ => CO2 + UMP  (cytosol)
   Genes: cjj:CJJ81176_0404

10. Rxnqt-4150 (rxn31059_c), EC 3.1.3.5
   H2O + UMP => Uridine + Phosphate  (cytosol)
   Genes: tnr:Thena_1171 or cju:C8J_0270

11. Ump Kinase (rxn32095_c), EC 2.7.4.14, 2.7.4.22, 2.7.4.4
   ATP + H+ + UMP <=> ADP + UDP  (cytosol)
   Genes: cjj:CJJ81176_1290

12. OPRT (rxn38243_c), EC 2.4.2.10
   PPi + H+ + Orotidylic acid <=> Orotate + PRPP  (cytosol)
   Genes: cju:C8J_0211

13. UMP diphosphorylase (rxn29942_c), EC 2.4.2.9
   Uracil + PRPP => UMP + PPi + H+  (cytosol)
   Genes: cjj:CJJ81176_1303

14. (S)-dihydroorotate:quinone oxidoreductase (rxn31423_c), EC 1.3.5.2
   Chinone + S-Dihydroorotate <=> Quinol + Orotate  (cytosol)
   Genes: cju:C8J_0755

15. 3-Hydroxypropionate:Nadp+ Oxidoreductase (rxn16149_c), EC 1.1.1.-, 1.1.1.298
   Hydracrylic acid + NADP <=> 3-Oxopropanoate + NADPH + H+  (cytosol)
   Genes: cju:C8J_0780

16. CARBPSYN-RXN (rxn38060_c), EC 6.3.5.5
   H2O + 2 ATP + L-Glutamine + H2CO3 => 2 ADP + Phosphate + L-Glutamate + 2 H+ + Carbamoylphosphate  (cytosol)
   Genes: haxi:HAALTHF_04080n or cju:C8J_0255 or cju:C8J_1399

17. ASPCARBTRANS-RXN (rxn35448_c), EC 2.1.3.2
   L-Aspartate + Carbamoylphosphate => Phosphate + H+ + N-Carbamoyl-L-aspartate  (cytosol)
   Genes: cju:C8J_1039

18. Dihydroorotase (rxn35449_c), EC 3.5.2.3
   N-Carbamoyl-L-aspartate + H+ <=> S-Dihydroorotate + H2O  (cytosol)
   Genes: cju:C8J_1139 or cjj:CJJ81176_0286

19. Cytidine-5'-Monophosphate Phosphoribohydrolase (rxn15049_c), EC 3.2.2.10
   H2O + CMP <=> Cytosine + alpha-D-Ribose 5-phosphate  (cytosol)
   Genes: gni:GNIT_2476

20. P1,P4-Bis(5'-Uridyl)-Tetraphosphate Uridylohydrolase (rxn00714_c), EC 3.6.1.17
   UppppU + H2O => UTP + H+ + UMP  (cytosol)
   Genes: nox:C5F49_07400

21. Thioredoxin Reductase (Nadph) (rxn32758_c), EC 1.6.4.5, 1.8.1.9
   trdox + NADPH + H+ <=> trdrd + NADP  (cytosol)
   Genes: cju:C8J_0143 or cju:C8J_0520 or tsm:ASU32_13775

22. 2'-Deoxyuridine 5'-diphosphate:oxidized-thioredoxin (rxn30431_c), EC 1.17.4.1
   UDP + trdrd <=> dUDP + H2O + trdox  (cytosol)
   Genes: cje:Cj0024 or cje:Cj0231c

23. Dudp Phosphotransferase (rxn33340_c), EC 2.7.4.6
   ATP + dUDP <=> dUTP + ADP  (cytosol)
   Genes: cju:C8J_0309

24. Dutp Pyrophosphatase (rxn32257_c), EC 3.6.1.19, 3.6.1.23
   H2O + dUTP => PPi + 2 H+ + dUMP  (cytosol)
   Genes: cju:C8J_1293

25. 5'-Nucleotidase (Dump) (rxn29956_c), EC 3.1.3.5
   dUMP + H2O => Deoxyuridine + Phosphate  (cytosol)
   Genes: tnr:Thena_1171 or fsa:C5Q98_00870 or cju:C8J_0270

26. ATP:dUMP phosphotransferase (rxn30447_c), EC 2.7.4.4, 2.7.4.9
   ATP + H+ + dUMP <=> ADP + dUDP  (cytosol)
   Genes: cju:C8J_0717

27. 5,10-Methylenetetrahydrofolate,Nadph:Dump C-Methyltransferase (rxn04464_c), EC 2.1.1.148
   5-10-Methylenetetrahydrofolate + dUMP + FADH2 <=> FAD + Tetrahydrofolate + dTMP  (cytosol)
   Genes: cju:C8J_0025

28. 5'-nucleotidase (dTMP) (rxn29955_c), EC 3.1.3.35, 3.1.3.5
   dTMP + H2O => Thymidine + Phosphate  (cytosol)
   Genes: tnr:Thena_1171 or fsa:C5Q98_00870 or cju:C8J_0270

29. Thymidylate Kinase (rxn33672_c), EC 2.7.4.12, 2.7.4.13, 2.7.4.9
   ATP + H+ + dTMP <=> ADP + dTDP  (cytosol)
   Genes: cju:C8J_0717

30. Dtdp Phosphotransferase (rxn32898_c), EC 2.7.4.6
   dTDP + ATP <=> TTP + ADP  (cytosol)
   Genes: cju:C8J_0309

31. Dctp Deaminase (rxn32567_c), EC 3.5.4.13
   H2O + H+ + dCTP <=> NH3 + dUTP  (cytosol)
   Genes: cjj:CJJ81176_1309

32. 2'-Deoxycytidine diphosphate:oxidized-thioredoxin 2'-oxidoreductase (rxn30430_c), EC 1.17.4.1
   CDP + trdrd <=> dCDP + H2O + trdox  (cytosol)
   Genes: cje:Cj0024 or cje:Cj0231c

33. Dcdp Phosphotransferase (rxn32308_c), EC 2.7.4.6
   ATP + dCDP <=> dCTP + ADP  (cytosol)
   Genes: cju:C8J_0309

Genes: cju:C8J_0143, cju:C8J_0520, tsm:ASU32_13775, cju:C8J_1139, cjj:CJJ81176_0286, cjj:CJJ81176_1303, cje:Cj0024, cje:Cj0231c, tnr:Thena_1171, fsa:C5Q98_00870, cju:C8J_0270, cju:C8J_0309, cjj:CJJ81176_0404, cju:C8J_0211, cjj:CJJ81176_1290, cju:C8J_0780, haxi:HAALTHF_04080n, cju:C8J_0255, cju:C8J_1399, hhm:BN341_18130, cju:C8J_0026, gni:GNIT_2476, nox:C5F49_07400, cju:C8J_0755, cju:C8J_0717, cju:C8J_0025, cju:C8J_1293, cju:C8J_1039, cjj:CJJ81176_1309